Pathway: Vitamin B6 metabolism - Brachybacterium sp. P6-10-X1
KEGG pathway brx00750
Organism: Brachybacterium sp. P6-10-X1 (Prokaryotes > Bacteria > Actinomycetota > Brachybacterium)
Derived from the reference map by orthology, which does not show that the pathway is active here.
Only part of this genome's gene assignments is listed here.
Class: Metabolism > Metabolism of cofactors and vitamins

Reactions:
  2-Oxo-3-hydroxy-4-phosphobutanoate <=> O-Phospho-4-hydroxy-L-threonine. O-Phospho-4-hydroxy-L-threonine + 2-Oxoglutarate <=> 2-Oxo-3-hydroxy-4-phosphobutanoate + L-Glutamate (R05085, EC 2.6.1.52). Catalysed by phosphoserine aminotransferase: BH708_01205.
  D-Ribose 5-phosphate + D-Glyceraldehyde 3-phosphate + L-Glutamine => Pyridoxal phosphate. D-Ribose 5-phosphate + D-Glyceraldehyde 3-phosphate + L-Glutamine <=> Pyridoxal phosphate + L-Glutamate + 3 H2O + Orthophosphate (R10089, EC 4.3.3.6). Catalysed by pyridoxal 5'-phosphate synthase pdxT subunit: BH708_13515.
  O-Phospho-4-hydroxy-L-threonine => 4-Hydroxy-L-threonine. O-Phospho-4-hydroxy-L-threonine + H2O <=> 4-Hydroxy-L-threonine + Orthophosphate (R05086, EC 4.2.3.1). Catalysed by threonine synthase: BH708_05680.
  Pyridoxal => Pyridoxal phosphate. ATP + Pyridoxal <=> ADP + Pyridoxal phosphate (R00174, EC 2.7.1.35). Catalysed by pyridoxine kinase: BH708_12105.
  Pyridoxine => Pyridoxine phosphate. ATP + Pyridoxine <=> ADP + Pyridoxine phosphate (R01909, EC 2.7.1.35). Catalysed by pyridoxine kinase: BH708_12105.
  Pyridoxamine => Pyridoxamine phosphate. ATP + Pyridoxamine <=> ADP + Pyridoxamine phosphate (R02493, EC 2.7.1.35). Catalysed by pyridoxine kinase: BH708_12105.
